Reactions with no subsystem in Salmonella enterica subsp enterica serovar Agona str 22 H 04
Subsystem of AGORA2 Salmonella enterica subsp enterica serovar Agona str 22 H 04, a genome-scale metabolic model of Salmonella enterica subsp enterica serovar Agona str 22 H 04, version 2.01. It holds 32 reactions and 22 genes.

1. ATP synthase (four protons for one ATP), periplasmatic (ATPS4pp)
   ADP [cytosol] + 4 H+ [periplasm] + phosphate [cytosol] => ATP [cytosol] + H2O [cytosol] + 3 H+ [cytosol]

2. cytochrome oxidase bd (ubiquinol-8: 2 protons), periplasmatic (CYTBDpp)
   2 H+ [cytosol] + 0.5 O2 [cytosol] + Ubiquinol-8 [cytosol] => H2O [cytosol] + 2 H+ [periplasm] + Ubiquinone-8 [cytosol]

3. formate dehydrogenase (quinone-8: 2 protons), periplasmatic (FDH2pp)
   Formate [cytosol] + 3 H+ [cytosol] + Ubiquinone-8 [cytosol] => CO2 [cytosol] + 2 H+ [periplasm] + Ubiquinol-8 [cytosol]

4. Fe2 NAD oxidoreductase (FE2DH)
   2 Fe2+ + H+ + NAD+ <=> 2 Fe3+ + NADH  (cytosol)
   Genes: SA22_RS24300

5. bio1
   0.0079397 10-Formyltetrahydrofolate + 0.0079397 2-Demethylmenaquinone 8 + 0.0079397 5-Methyltetrahydrofolate + 0.0079397 acyl carrier protein + 0.0018061 Peptidoglycan polymer (n subunits) + 0.0079397 Adenosylcobalamin + 0.26756 L-alanine + 0.0079397 S-Adenosyl-L-methionine + 0.1934 L-arginine + 0.14833 L-asparagine + 0.14833 L-aspartate + 41.2914 ATP + 0.0079397 calcium(2+) + 0.0079397 Chloride + 0.0085871 cardiolipin (tetraoctadecanoyl, n-C18:0) + 0.0085871 cardiolipin (14-methyl-hexadecanoyl, anteiso-C17) + 0.0085871 cardiolipin (15-methyl-hexadecanoyl, iso-C17) + 0.0079397 CoA + 0.0079397 Co2+ + 0.025039 core oligosaccharide lipid A + 0.026124 CTP + 0.0079397 Cu2+ + 0.056954 L-cysteine + 0.012899 dATP + 0.013974 dCTP + 0.013974 dGTP + DNA replication + 0.02504 dTDP-L-rhamnose + 0.012899 dTTP + 0.0079397 FAD + 0.0079397 Fe2+ + 0.0079397 Fe3+ + 0.261 L-glutamine + 0.261 L-glutamate + 0.40933 Glycine + 0.0079397 Reduced glutathione + 0.042403 GTP + 41.257 H+ + 0.081948 L-histidine + 0.27043 L-isoleucine + 0.0079397 potassium + 0.02504 KDO(2)-lipid IV(A) with laurate + 0.34746 L-leucine + 0.3237 L-lysine + 0.1135 L-methionine + 0.0079397 magnesium + 0.0079397 Mn2+ + 0.0079397 Menaquinone 8 + 0.0079397 NAD+ + 0.0079397 NADP+ + 0.0085871 phosphatidylethanolamine (dioctadecanoyl, n-C18:0) + 0.0085871 Phosphatidylethanolamine (14-methyl-hexadecanoyl, anteiso-C17) + 0.0085871 Phosphatidylethanolamine (15-methyl-hexadecanoyl, iso-C17) + 0.0085871 Phosphatidylglycerol (dioctadecanoyl, n-C18:0) + 0.0085871 Phosphatidylglycerol (14-methyl-hexadecanoyl, anteiso-C17) + 0.0085871 Phosphatidylglycerol (15-methyl-hexadecanoyl, iso-C17) + 0.17619 L-phenylalanine + 0.0079397 Protoheme + 0.16103 L-proline + Protein biosynthesis + 0.0079397 Putrescine + 0.0079397 Pyridoxal 5-phosphate + 0.0079397 Ubiquinone-8 + 0.0079397 Riboflavin + RNA transcription + 0.21675 L-serine + 0.0079397 Siroheme + 0.0079397 sulfate + 0.0079397 Spermidine + 0.0079397 5,6,7,8-Tetrahydrofolate + 0.0079397 Thiamine diphosphate + 0.18684 L-threonine + 0.054496 L-tryptophan + 0.11104 L-tyrosine + 0.0018061 Undecaprenyl diphosphate + 0.028225 UTP + 0.30772 L-valine + 0.0079397 Zinc => 0.0072242 Peptidoglycan polymer (n-1 subunits) + 41.257 ADP + 0.0079397 apoprotein + Produced biomass + 0.0079397 Cobinamide + 0.0079397 5,6-Dimethylbenzimidazole + 45.354 H2O + 41.2491 phosphate + 0.18489 Diphosphate  (cytosol)

6. flavin reductase (NAD) (FLVRx), EC 1.5.1.36, 1.5.1.41
   H+ + NADH + Riboflavin => NAD+ + Reduced riboflavin  (cytosol)
   Genes: SA22_RS10895

7. frdo (FRDO), EC 1.18.1.2
   Reduced ferredoxin + NADP+ => Oxidized ferredoxin + H+ + NADPH  (cytosol)
   Genes: WP_000796301.1 or SA22_RS23755

8. hydrogenase (ubiquinone-8: 2 protons), periplasmatic (HYD1pp)
   Hydrogen [cytosol] + 2 H+ [cytosol] + Ubiquinone-8 [cytosol] => 2 H+ [periplasm] + Ubiquinol-8 [cytosol]

9. NADH dehydrogenase (ubiquinone-8 ) (NADH5), EC 1.6.5.3
   H+ + NADH + Ubiquinone-8 => NAD+ + Ubiquinol-8  (cytosol)
   Genes: SA22_RS21210 or WP_000211053.1

10. NADH dehydrogenase (ubiquinone-8 & 3.5 protons), periplasmatic (NADH6pp)
   4.5 H+ [cytosol] + NADH [cytosol] + Ubiquinone-8 [cytosol] => 3.5 H+ [periplasm] + NAD+ [cytosol] + Ubiquinol-8 [cytosol]

11. Nitrate reductase (Ubiquinol-8), periplasmatic (NO3R1pp)
   2 H+ [cytosol] + Nitrate [cytosol] + Ubiquinol-8 [cytosol] => H2O [cytosol] + 2 H+ [periplasm] + Nitrite [cytosol] + Ubiquinone-8 [cytosol]

12. Cytochrome c nitrite reductase (NTRIR5), EC 1.7.2.2
   6 Ferricytochrome c + 2 H2O + Ammonium <=> 6 Ferrocytochrome C + 8 H+ + Nitrite  (cytosol)
   Genes: SA22_RS24825

13. Respiratory nitrate reductase, periplasmic (Ubiquinol), periplasmatic (NO3rPuqpp)
   Nitrate [periplasm] + Ubiquinol-8 [cytosol] => H2O [periplasm] + Nitrite [periplasm] + Ubiquinone-8 [cytosol]

14. Ammonia-forming cytochrome c nitrite reductase, periplasmic (Menaquinol), periplasmatic (NO2rPmqpp)
   2 H+ [periplasm] + 3 Menaquinol 8 [cytosol] + Nitrite [periplasm] => 2 H2O [periplasm] + 3 Menaquinone 8 [cytosol] + Ammonium [periplasm]

15. Hydrogenase (menaquinone8: 2 protons), periplasmatic (HYD2pp)
   Hydrogen [cytosol] + 2 H+ [cytosol] + Menaquinone 8 [cytosol] => 2 H+ [periplasm] + Menaquinol 8 [cytosol]

16. Cytochrome oxidase, proton pump (Menaquinol), periplasmatic (CYOmqpp)
   4 H+ [cytosol] + Menaquinol 8 [cytosol] + 0.5 O2 [cytosol] => H2O [cytosol] + 4 H+ [periplasm] + Menaquinone 8 [cytosol]

17. NADH dehydrogenase (menaquinone-8 & 0 protons) (NADH10), EC 1.6.5.3
   H+ + Menaquinone 8 + NADH => Menaquinol 8 + NAD+  (cytosol)
   Genes: WP_000211053.1 or SA22_RS21210

18. cytochrome oxidase bd (menaquinol-8: 2 protons), periplasmatic (CYTBD2pp)
   2 H+ [cytosol] + Menaquinol 8 [cytosol] + 0.5 O2 [cytosol] => H2O [cytosol] + 2 H+ [periplasm] + Menaquinone 8 [cytosol]

19. Dimethyl sulfoxide reductase (Menaquinol 8) (DMSOR1), EC 1.8.5.3
   Dimethyl sulfoxide + Menaquinol 8 => Dimethyl sulfide + H2O + Menaquinone 8  (cytosol)
   Genes: (SA22_RS15575 or SA22_RS20130 or SA22_RS24715) and (SA22_RS15565 or SA22_RS27005 or SA22_RS24705) and (SA22_RS24710 or SA22_RS15570)

20. Dimethyl sulfoxide reductase (Menaquinol), periplasmatic (DMSORmqpp)
   Dimethyl sulfoxide [periplasm] + Menaquinol 8 [cytosol] => Dimethyl sulfide [periplasm] + H2O [periplasm] + Menaquinone 8 [cytosol]

21. Nitrate reductase (Menaquinol-8), periplasmatic (NO3R2pp)
   2 H+ [cytosol] + Menaquinol 8 [cytosol] + Nitrate [cytosol] => H2O [cytosol] + 2 H+ [periplasm] + Menaquinone 8 [cytosol] + Nitrite [cytosol]

22. Respiratory nitrate reductase, periplasmic (Menaquinol), periplasmatic (NO3rPmqpp)
   Menaquinol 8 [cytosol] + Nitrate [periplasm] => H2O [periplasm] + Menaquinone 8 [cytosol] + Nitrite [periplasm]

23. Ammonia-forming cytochrome c nitrite reductase, periplasmic (Ubiquinol), periplasmatic (NO2rPuqpp)
   2 H+ [periplasm] + Nitrite [periplasm] + 3 Ubiquinol-8 [cytosol] => 2 H2O [periplasm] + Ammonium [periplasm] + 3 Ubiquinone-8 [cytosol]

24. Trimethylamine N-oxide reductase (menaquinol 8) (TMAOR1), EC 1.6.6.9
   H+ + Menaquinol 8 + Trimethylamine N-oxide => H2O + Menaquinone 8 + trimethylamine  (cytosol)
   Genes: (SA22_RS15565 or SA22_RS27005 or SA22_RS24705) and (SA22_RS24710 or SA22_RS15570) and (SA22_RS24715 or SA22_RS20130 or SA22_RS15575)

25. Trimethylamine N-oxide reductase menaquinol 8 (extracellular) irreversible, periplasmatic (TMAOR1epp)
   H+ [periplasm] + Menaquinol 8 [cytosol] + Trimethylamine N-oxide [periplasm] => H2O [periplasm] + Menaquinone 8 [cytosol] + trimethylamine [periplasm]

26. Trimethylamine N-oxide reductase demethylmenaquinol 8 (extracellular), periplasmatic (TMAOR2epp)
   2-Demethylmenaquinol 8 [cytosol] + H+ [periplasm] + Trimethylamine N-oxide [periplasm] <=> 2-Demethylmenaquinone 8 [cytosol] + H2O [periplasm] + trimethylamine [periplasm]

27. Hydrogenase (Demethylmenaquinone-8: 2 protons) (HYD3), EC 1.12.99.6
   2-Demethylmenaquinone 8 + Hydrogen => 2-Demethylmenaquinol 8  (cytosol)
   Genes: (SA22_RS08560 or SA22_RS17130 or SA22_RS19240) and (SA22_RS19235 or SA22_RS17135 or SA22_RS08575)

28. Dimethyl sulfoxide reductase (Demethylmenaquinol 8) (DMSOR2), EC 1.8.5.3
   2-Demethylmenaquinol 8 + Dimethyl sulfoxide => 2-Demethylmenaquinone 8 + Dimethyl sulfide + H2O  (cytosol)
   Genes: (SA22_RS24715 or SA22_RS15575 or SA22_RS20130) and (SA22_RS15570 or SA22_RS24710) and (SA22_RS27005 or SA22_RS24705 or SA22_RS15565)

29. NADH dehydrogenase (demethylmenaquinone-8 & 0 protons) (NADH9), EC 1.6.5.3
   2-Demethylmenaquinone 8 + H+ + NADH => 2-Demethylmenaquinol 8 + NAD+  (cytosol)
   Genes: WP_000211053.1 or SA22_RS21210

30. Dimethyl sulfoxide reductase (2-demethylmenaquinone), periplasmatic (DMSORdmqpp)
   2-Demethylmenaquinol 8 [cytosol] + Dimethyl sulfoxide [periplasm] => 2-Demethylmenaquinone 8 [cytosol] + Dimethyl sulfide [periplasm] + H2O [periplasm]

31. Trimethylamine N-oxide reductase (demethylmenaquinol 8) (TMAOR2), EC 1.6.6.9
   2-Demethylmenaquinol 8 + H+ + Trimethylamine N-oxide => 2-Demethylmenaquinone 8 + H2O + trimethylamine  (cytosol)
   Genes: (SA22_RS24715 or SA22_RS15575 or SA22_RS20130) and (SA22_RS24710 or SA22_RS15570) and (SA22_RS15565 or SA22_RS27005 or SA22_RS24705)

32. sn-glycerol 3-phosphate:quinone oxidoreductase (SNG3PQOR)
   Glycerol 3-phosphate + Chinone <=> Dihydroxyacetone phosphate + Hydroquinone  (cytosol)
   Genes: WP_000448178.1